Glutamine/Glutamate/Aspartate/Asparagine Biosynthesis in an organism or community that the file does not name
Subsystem of 2016_04_11_model (PriceLab/metnetsViz), a genome-scale metabolic model of an organism or community that the file does not name. It holds 3 reactions and 5 genes.

1. L-Glutamate:ammonia ligase (ADP-forming) (rxn00187[c0]), EC 6.3.1.2
   ATP + NH3 + L-Glutamate -> H+ + Phosphate + ADP + L-Glutamine  (cytosol)
   Genes: mmp1206

2. L-Glutamate:NADP+ oxidoreductase (transaminating) (rxn00085[c0]), EC 1.4.1.13
   NADP + 2 L-Glutamate <-> H+ + NADPH + L-Glutamine + 2-Oxoglutarate  (cytosol)
   Genes: mmp0082 and mmp0081 and mmp0080

3. L-aspartate:L-glutamine amido-ligase (AMP-forming) (rxn00416[c0]), EC 6.3.5.4
   H2O + ATP + L-Aspartate + L-Glutamine -> PPi + L-Glutamate + AMP + L-Asparagine  (cytosol)
   Genes: mmp0918